AGORA2 Helicobacter pylori 83: Thiamine metabolism
Organism: Helicobacter pylori 83
7 reactions and 11 genes.
Reactions are grouped by the subsystem they have in other AGORA2 strains.

1. hydroxyethylthiazole kinase (HETZK), EC 2.7.1.50
   4-Methyl-5-(2-hydroxyethyl)-thiazole + ATP => 4-Methyl-5-(2-phosphoethyl)-thiazole + ADP + H+  (cytoplasm)
   Genes: WP_014536461.1 or HMPREF0462_RS02720

2. thiamine-phosphate diphosphorylase (TMPPP), EC 2.5.1.3
   2-Methyl-4-amino-5-hydroxymethylpyrimidine diphosphate + 4-Methyl-5-(2-phosphoethyl)-thiazole + H+ => Diphosphate + Thiamin monophosphate  (cytoplasm)
   Genes: HMPREF0462_RS02730

3. Thiamine-phosphate diphosphorylase (TMPPP_1)
   2-Methyl-4-amino-5-hydroxymethylpyrimidine diphosphate + 4-Methyl-5-[2-(phosphonooxy)ethyl]-1,3-thiazole-2-carboxylate + 2 H+ <=> CO2 + Diphosphate + Thiamin monophosphate  (cytoplasm)
   Genes: 585538.3.578_5.peg

4. hydroxymethylpyrimidine kinase (ATP) (HMPK1), EC 2.7.1.49
   4-Amino-5-hydroxymethyl-2-methylpyrimidine + ATP => 4-Amino-2-methyl-5-phosphomethylpyrimidine + ADP + H+  (cytoplasm)
   Genes: HMPREF0462_RS02725

5. phosphomethylpyrimidine kinase (PMPK), EC 2.7.4.7
   4-Amino-2-methyl-5-phosphomethylpyrimidine + ATP => 2-Methyl-4-amino-5-hydroxymethylpyrimidine diphosphate + ADP  (cytoplasm)
   Genes: 585538.3.577_18.peg

6. thiazole phosphate synthesis (THZPSN)
   ATP + L-cysteine + 1-deoxy-D-xylulose 5-phosphate + L-tyrosine => 4-Hydroxy-benzyl alcohol + 4-Methyl-5-(2-phosphoethyl)-thiazole + L-alanine + AMP + CO2 + H2O + H+ + Diphosphate  (cytoplasm)
   Genes: unknown genes and HMPREF0462_RS02880 and (WP_001147586.1 or HMPREF0462_RS05150 or HMPREF0462_RS01335)

7. Thiamin Pyrophosphokinase (Ec 2.7.6.2) (TMDPK)
   ATP + Thiamin => AMP + H+ + Thiamine diphosphate  (cytoplasm)
   Genes: HMPREF0462_RS06385

Genes: WP_014536461.1, HMPREF0462_RS02720, HMPREF0462_RS02725, 585538.3.577_18.peg, HMPREF0462_RS02880, WP_001147586.1, HMPREF0462_RS05150, HMPREF0462_RS01335, HMPREF0462_RS06385, HMPREF0462_RS02730, 585538.3.578_5.peg